Folate metabolism in Acinetobacter baumannii ABIsac ColiR
Subsystem of AGORA2 Acinetobacter baumannii ABIsac ColiR, a genome-scale metabolic model of Acinetobacter baumannii ABIsac ColiR, version 2.01. It holds 24 reactions and 21 genes.

- chorismate + L-glutamine => 4-amino-4-deoxychorismate + L-glutamate in the cytosol. 4-amino-4-deoxychorismate synthase (EC 2.6.1.85), encoded by 1200351.3.2569_21.peg or 1200351.3.662_22.peg. MetaNetX MNXR30623.
- 4-amino-4-deoxychorismate => 4-Aminobenzoate + H+ + Pyruvate in the cytosol. 4-aminobenzoate synthase (EC 4.1.3.38), encoded by 1200351.3.2750.peg. MetaNetX MNXR467.
- 2-Amino-4-hydroxy-6-hydroxymethyl-7,8-dihydropteridine + 4-Aminobenzoate => Dihydropteroate + H2O in the cytosol. dihydropteroate synthase (EC 2.5.1.15), encoded by BN50_RS14585. MetaNetX MNXR1587.
- ATP + Dihydropteroate + L-glutamate => ADP + 7,8-Dihydrofolate + H+ + phosphate in the cytosol. dihydrofolate synthase (EC 6.3.2.12), encoded by 1200351.3.3057_11_19.peg. MetaNetX MNXR32670.
- 7,8-Dihydrofolate + NADP+ <=> Folate + NADPH in the cytosol. dihydrofolate reductase (EC 1.5.1.3), encoded by BN50_RS02510. MetaNetX MNXR2269.
- 7,8-Dihydrofolate + H+ + NADPH <=> NADP+ + 5,6,7,8-Tetrahydrofolate in the cytosol. Dihydrofolate Reductase (EC 1.5.1.3), encoded by 1200351.3.1973_12.peg or 1200351.3.488_12.peg. Rhea 15012; KEGG R00939; MetaNetX MNXR97401.
- ATP + L-glutamate + 5,6,7,8-Tetrahydrofolate => ADP + H+ + phosphate + Tetrahydrofolyl-[Glu](2) in the cytosol. TetrahydrofolateL-glutamate gamma-ligase (ADP-forming) (EC 6.3.2.17), encoded by 1200351.3.3057_11_19.peg. MetaNetX MNXR82872.
- 2-Amino-4-hydroxy-6-hydroxymethyl-7,8-dihydropteridine diphosphate + 4-Aminobenzoate => Dihydropteroate + Diphosphate in the cytosol. dihydropteroate synthase (EC 2.5.1.15), encoded by 1200351.3.2870.peg. MetaNetX MNXR69004.
- 10-Formyltetrahydrofolate + ATP + 4 L-glutamate => 10-formyltetrahydrofolate-[Glu](5) + ADP + 3 H2O + H+ + phosphate in the cytosol. Folylpolyglutamate Synthetase (10Fthf) (EC 6.3.2.17), encoded by BN50_RS15560 and BN50_RS15560. MetaNetX MNXR81305.
- 7,8-dihydroneopterin 3-triphosphate(4-) + 3 H2O => Dihydroneopterin + 2 H+ + 3 phosphate in the cytosol. alkaline phosphatase (Dihydroneopterin) (EC 3.1.3.1), encoded by BN50_RS02545. MetaNetX MNXR603.
- Dihydroneopterin => 2-Amino-4-hydroxy-6-hydroxymethyl-7,8-dihydropteridine + glycolaldehyde in the cytosol. dihydroneopterin aldolase (EC 4.1.2.25), encoded by 1200351.3.2327_7.peg. MetaNetX MNXR1567.
- 2-Amino-4-hydroxy-6-hydroxymethyl-7,8-dihydropteridine + ATP => 2-Amino-4-hydroxy-6-hydroxymethyl-7,8-dihydropteridine diphosphate + AMP + H+ in the cytosol. 2-amino-4-hydroxy-6-hydroxymethyldihydropteridine diphosphokinase (EC 2.7.6.3), encoded by 1200351.3.2326.peg or 1200351.3.613.peg. MetaNetX MNXR55638.
- meso-2,6-Diaminoheptanedioate + H2O + NADP+ <=> H+ + L-2-Amino-6-oxopimelate + NADPH + Ammonium in the cytosol. Meso-diaminopimelate D-dehydrogenase (EC 1.4.1.16), encoded by 1200351.3.2821.peg. MetaNetX MNXR93769.
- 7,8-dihydroneopterin 3-triphosphate(4-) + H2O => Dihydroneopterin monophosphate + H+ + Diphosphate in the cytosol. Dihydroneopterin triphosphate pyrophosphatase (EC 3.6.1.-), no gene assigned. MetaNetX MNXR1717.
- Dihydroneopterin monophosphate + H2O => Dihydroneopterin + phosphate in the cytosol. Dihydroneopterin monophosphate dephosphorylase (EC 3.6.1.-), no gene assigned. MetaNetX MNXR1716.
- 5-formyltetrahydrofolate(2-) + ATP => ADP + 5,10-Methenyltetrahydrofolate + phosphate in the cytosol. 5-Formethyltetrahydrofolate Cyclo-Ligase (EC 6.3.3.2), encoded by BN50_RS05290. Rhea 10491; KEGG R02301; MetaNetX MNXR99668.
- H2O + 5,10-Methenyltetrahydrofolate <=> 10-Formyltetrahydrofolate + H+ in the cytosol. Methenyltetrahydrofolate Cyclohydrolase (EC 3.5.4.9), encoded by BN50_RS14545 and BN50_RS14545. Rhea 23703; KEGG R01655; MetaNetX MNXR101748.
- 10-Formyltetrahydrofolate + H2O => Formate + H+ + 5,6,7,8-Tetrahydrofolate in the cytosol. formyltetrahydrofolate deformylase (EC 3.5.1.10), encoded by BN50_RS02480. MetaNetX MNXR2317.
- 5,10-Methylenetetrahydrofolate + NADP+ <=> 5,10-Methenyltetrahydrofolate + NADPH in the cytosol. Methylenetetrahydrofolate Dehydrogenase (NADP) (EC 1.5.1.5), encoded by BN50_RS14545 and BN50_RS14545. Rhea 22815; KEGG R01220; MetaNetX MNXR101749.
- 5-Methyltetrahydrofolate + NADP+ <=> 2 H+ + 5,10-Methylenetetrahydrofolate + NADPH in the cytosol. methylenetetrahydrofolate reductase NADPH2 (EC 1.5.1.20), encoded by BN50_RS12810 or BN50_RS09700. MetaNetX MNXR3645.
- GTP + H2O => Formamidopyrimidine nucleoside triphosphate in the cytosol. GTP 7, 8-8, 9-Dihydrolase (EC 3.5.4.16), encoded by BN50_RS13135. MetaNetX MNXR2834.
- Formamidopyrimidine nucleoside triphosphate + H2O => 2,5-Diaminopyrimidine nucleoside triphosphate + Formate + H+ in the cytosol. Formamidopyrimidine Nucleoside Triphosphate 7, 8-8, 9-Dihydrolase (EC 3.5.4.16), encoded by BN50_RS13135. MetaNetX MNXR85297.
- 2,5-Diaminopyrimidine nucleoside triphosphate => 2,5-Diamino-6-(5-triphosphoryl-3,4-trihydroxy-2-oxopentyl)- amino-4-oxopyrimidine in the cytosol. GTP 7, 8-8, 9-Dihydrolase (EC 3.5.4.16), encoded by BN50_RS13135. MetaNetX MNXR74388.
- 7,8-dihydroneopterin 3-triphosphate(4-) + H2O => 2,5-Diamino-6-(5-triphosphoryl-3,4-trihydroxy-2-oxopentyl)- amino-4-oxopyrimidine in the cytosol. 2-Amino-4-Hydroxy-6- (Erythro-1, 2, 3-Trihydroxypropyl) Dihydropteridine Triphosphate 7, 8-8, 9-Dihydrolase (EC 3.5.4.16), encoded by BN50_RS13135. MetaNetX MNXR74304.